2702.173 (emmamglass/bacterialvaginosis_interactions): Phenylalanine metabolism
Organism: Gardnerella vaginalis
8 reactions and 10 genes.
The model file names no subsystems; reactions are grouped by the subsystem or pathway that their identifiers have in BiGG, VMH, KEGG or MetaCyc, so a group may be only a fragment of its pathway.
Gene identifiers with a prefix, such as gva:HMPREF0424_0235, appear to be sequence matches in KEGG and can belong to other species.

reaction | equation | compartment | EC | gene rule | PMID
Phenylalanine Transaminase | Phenylpyruvate + L-Glutamate <-> L-Phenylalanine + 2-Oxoglutarate | cytosol | 2.6.1.1, 2.6.1.5, 2.6.1.57 | gva:HMPREF0424_0235 or gva:HMPREF0424_1220 | -
Phenylpyruvate keto-enol-isomerase | Phenylpyruvate <-> enol-Phenylpyruvate | cytosol | 5.3.2.1 | pmf:P9303_17651 | -
N-Benzoylglycine amidohydrolase | Hippurate + H2O <-> Benzoate + Glycine | cytosol | 3.5.1.32 | paf:PAM18_2040 | -
2-phenylacetamide amidohydrolase | 2-Phenylacetamide + H2O + H+ <-> NH3 + PACT | cytosol | 3.5.1.4 | lagg:B0E33_10030 | -
Phenylacetate-Coa Ligase | ATP + CoA + PACT -> PPi + AMP + Phenylacetyl-CoA + 2 H+ | cytosol | 6.2.1.30 | dba:Dbac_1405 or dwd:DSCW_47150 or dov:DSCO28_35770 | -
trans-Cinnamate,NADH:oxygen oxidoreductase (2,3-hydroxylating) | O2 + (E)-Cinnamate + NADH + H+ -> cis-3-(3-Carboxyethenyl)-3,5-cyclohexadiene-1,2-diol + NAD | cytosol | 1.14.12.19 | soh:D1869_14870 | -
3-phenylpropanoate,NADH:oxygen oxidoreductase (2,3-hydroxylating) | Phenylpropanoate + NADH + O2 + H+ -> cis-3-(3-carboxyethyl)-3,5-cyclohexadiene-1,2-diol + NAD | cytosol | 1.14.12.19 | soh:D1869_14870 | -
Acetaldehyde Dehydrogenase (Acetylating) | Acetaldehyde + NAD + CoA <-> NADH + Acetyl-CoA + H+ | cytosol | 1.2.1.10 | gva:HMPREF0424_0254 | -

Genes: dba:Dbac_1405, dwd:DSCW_47150, dov:DSCO28_35770, gva:HMPREF0424_0235, gva:HMPREF0424_1220, pmf:P9303_17651, paf:PAM18_2040, lagg:B0E33_10030, soh:D1869_14870, gva:HMPREF0424_0254